Transport, chloroplast in Chlamydomonas reinhardtii
Subsystem of iCre1355_auto (FarukEfe/McMasterU-iGEM-2025-Modelling), a genome-scale metabolic model of Chlamydomonas reinhardtii. It holds 132 reactions and 70 genes.

- 1-Aminocyclopropane-1-carboxylate [cytosol] ⇌ 1-Aminocyclopropane-1-carboxylate [chloroplast]. 1-Aminocyclopropane-1-carboxylate transport, chloroplast, no gene assigned.
- (R)-2,3-Dihydroxy-3-methylbutanoate [cytosol] ⇌ (R)-2,3-Dihydroxy-3-methylbutanoate [chloroplast]. 2,3-Dihydroxy-3-methylbutanoate transport, chloroplast, no gene assigned.
- (R)-2,3-Dihydroxy-3-methylpentanoate [cytosol] ⇌ (R)-2,3-Dihydroxy-3-methylpentanoate [chloroplast]. 2,3-Dihydroxy-3-methylpentanoate transport, chloroplast, no gene assigned.
- 2-Phosphoglycolate [chloroplast] ⇌ 2-Phosphoglycolate [cytosol]. 2-Phosphoglycolate transport via passive diffusion, chloroplast, no gene assigned.
- D-Glycerate 2-phosphate [cytosol] ⇌ D-Glycerate 2-phosphate [chloroplast]. glycerate transport, chloroplast, no gene assigned.
- 3-Carboxy-3-hydroxy-4-methylpentanoate [cytosol] ⇌ 3-Carboxy-3-hydroxy-4-methylpentanoate [chloroplast]. 3-Carboxy-3-hydroxy-4-methylpentanoate transport, chloroplast, no gene assigned.
- 3-Methyl-2-oxobutanoate [cytosol] ⇌ 3-Methyl-2-oxobutanoate [chloroplast]. 3-Methyl-2-oxobutanoate transport, chloroplast, no gene assigned.
- 3-Phospho-D-glycerate [cytosol] + Phosphate [chloroplast] ⇌ 3-Phospho-D-glycerate [chloroplast] + Phosphate [cytosol]. 3-Phospho-D-glycerate transport via triose phosphate translocator (from chloroplast), encoded by Cre14.g622700.t1.2 or Cre15.g643385.t1.1 or Cre02.g106200.t1.2 or Cre08.g363600.t1.2 or Cre09.g415900.t1.2.
- 4-Aminobutanoate [cytosol] ⇌ 4-Aminobutanoate [chloroplast]. 4-aminobutanoate transport via diffusion, chloroplast, no gene assigned.
- 5-Methylthioadenosine [cytosol] ⇌ 5-Methylthioadenosine [chloroplast]. 5-Methylthioadenosine transport via diffusion, chloroplast, no gene assigned.
- 6-phospho-D-glucono-1,5-lactone [cytosol] ⇌ 6-phospho-D-glucono-1,5-lactone [chloroplast]. 6-phospho-D-glucono-1,5-lactone transport via diffusion, chloroplast, no gene assigned.
- Acetyl-CoA [cytosol] + Coenzyme A [chloroplast] ⇌ Acetyl-CoA [chloroplast] + Coenzyme A [cytosol]. Acetyl-CoA:CoA antiporter, chloroplast, encoded by Cre07.g339554.t1.2.
- Acetate [cytosol] ⇌ Acetate [chloroplast]. acetate transport, chloroplast, no gene assigned.
- 5-amino-1-(5-phospho-D-ribosyl)imidazole [cytosol] ⇌ 5-amino-1-(5-phospho-D-ribosyl)imidazole [chloroplast] + H+ [chloroplast]. AIR transport, chloroplast, no gene assigned.
- 2-Oxoglutarate [cytosol] + Sodium [cytosol] ⇌ 2-Oxoglutarate [chloroplast] + Sodium [chloroplast]. 2-oxoglutarate transport to chloroplast by sodium-ion symport, no gene assigned.
- 2-Oxoglutarate [cytosol] + L-Malate [chloroplast] ⇌ 2-Oxoglutarate [chloroplast] + L-Malate [cytosol]. aKG/malate antiport, encoded by Cre17.g713350.t1.2.
- L-Malate [cytosol] + Sodium [cytosol] ⇌ L-Malate [chloroplast] + Sodium [chloroplast]. L-malate transport to chloroplast by sodium-ion symport, no gene assigned.
- L-Malate [chloroplast] + Oxaloacetate [cytosol] → L-Malate [cytosol] + Oxaloacetate [chloroplast]. malate/oxaloacetate shuttle, chloroplast, no gene assigned.
- L-Malate [cytosol] + L-Glutamate [chloroplast] → L-Malate [chloroplast] + L-Glutamate [cytosol]. malate/glutamate antiport, encoded by Cre17.g713200.t1.1 or Cre17.g713350.t1.2 or Cre06.g260450.t1.2.
- beta-Alanine [cytosol] ⇌ beta-Alanine [chloroplast]. beta-alanine transport, chloroplast, no gene assigned.
- S-Adenosylmethioninamine [cytosol] ⇌ S-Adenosylmethioninamine [chloroplast]. S-Adenosylmethioninamine transport via diffusion, chloroplast, no gene assigned.
- AMP [cytosol] ⇌ AMP [chloroplast]. AMP transport, chloroplast, no gene assigned.
- L-Aspartate [cytosol] + Sodium [cytosol] ⇌ L-Aspartate [chloroplast] + Sodium [chloroplast]. Aspartate:Na+ symporter, chloroplast, encoded by Cre10.g456400.t1.1 or Cre10.g456400.t2.1.
- L-Aspartate [cytosol] + H+ [cytosol] ⇌ L-Aspartate [chloroplast] + H+ [chloroplast]. Amino acid transporter (asp-L), chloroplast, encoded by Cre06.g264450.t1.2.
- L-Aspartate 4-semialdehyde [cytosol] ⇌ L-Aspartate 4-semialdehyde [chloroplast]. aspartate semialdehyde transport, chloroplast, no gene assigned.
- CMP [cytosol] ⇌ CMP [chloroplast]. CMP transport via diffusion, chloroplast, no gene assigned.
- Coenzyme A [cytosol] ⇌ Coenzyme A [chloroplast]. CoA transporter, chloroplast, no gene assigned.
- CTP [cytosol] ⇌ CTP [chloroplast]. CTP transport via diffusion, chloroplast, no gene assigned.
- L-Cysteine [cytosol] ⇌ L-Cysteine [chloroplast]. cysteine transport, chloroplast, no gene assigned.
- Dihydroxyacetone phosphate [cytosol] + Phosphate [chloroplast] ⇌ Dihydroxyacetone phosphate [chloroplast] + Phosphate [cytosol]. Dihydroxyacetone phosphate transport via triose-phosphate translocator (from chloroplast), encoded by Cre14.g622700.t1.2 or Cre15.g643385.t1.1 or Cre02.g106200.t1.2 or Cre08.g363600.t1.2 or Cre09.g415900.t1.2.
- Dimethylallyl diphosphate [chloroplast] ⇌ Dimethylallyl diphosphate [cytosol]. dimethylallyl-diphosphate transport, no gene assigned.
- Ethanol [cytosol] ⇌ Ethanol [chloroplast]. ethanol transport to chloroplast (diffusion), no gene assigned.
- Hexadecanoate (n-C16:0) [chloroplast] ⇌ Hexadecanoate (n-C16:0) [cytosol]. fatty acid transport (16:0), no gene assigned.
- Hexadecenoate (16:1(9Z)) [chloroplast] ⇌ Hexadecenoate (16:1(9Z)) [cytosol]. fatty acid transport (16:1(9Z)), no gene assigned.
- octadecanoate (n-C18:0) [chloroplast] ⇌ octadecanoate (n-C18:0) [cytosol]. fatty acid transport (18:0), no gene assigned.
- octadecenoate (18:1(11Z)) [chloroplast] ⇌ octadecenoate (18:1(11Z)) [cytosol]. fatty acid transport (18:1(11Z)), no gene assigned.
- octadecenoate (18:1(9Z)) [chloroplast] ⇌ octadecenoate (18:1(9Z)) [cytosol]. fatty acid transport (18:1(9Z)), no gene assigned.
- Flavin adenine dinucleotide reduced [cytosol] ⇌ Flavin adenine dinucleotide reduced [chloroplast]. FADH2 transport, chloroplast, no gene assigned.
- Flavin adenine dinucleotide oxidized [cytosol] ⇌ Flavin adenine dinucleotide oxidized [chloroplast]. FAD transport by free diffusion, chloroplast, no gene assigned.
- trans,trans-Farnesyl diphosphate [chloroplast] ⇌ trans,trans-Farnesyl diphosphate [cytosol]. farnesyl pyrophosphate transport, no gene assigned.
- D-Glucose 1-phosphate [cytosol] + Phosphate [chloroplast] ⇌ D-Glucose 1-phosphate [chloroplast] + Phosphate [cytosol]. Glucose 1-phosphate:pi antiporter, chloroplast, encoded by Cre14.g622700.t1.2 or Cre15.g643385.t1.1 or Cre02.g106200.t1.2 or Cre08.g363600.t1.2 or Cre09.g415900.t1.2.
- D-glyceraldehyde 3-phosphate [cytosol] + Phosphate [chloroplast] ⇌ D-glyceraldehyde 3-phosphate [chloroplast] + Phosphate [cytosol]. Glyceraldehyde 3-phosphate transport via triose-phosphate translocator (from chloroplast), encoded by Cre14.g622700.t1.2 or Cre15.g643385.t1.1 or Cre02.g106200.t1.2 or Cre08.g363600.t1.2 or Cre09.g415900.t1.2.
- alpha-D-glucose 6 phosphate [cytosol] + Phosphate [chloroplast] ⇌ alpha-D-glucose 6 phosphate [chloroplast] + Phosphate [cytosol]. alpha-glucose 6-phosphate:pi antiporter, chloroplast, encoded by Cre14.g622700.t1.2 or Cre15.g643385.t1.1 or Cre02.g106200.t1.2 or Cre08.g363600.t1.2 or Cre09.g415900.t1.2.
- beta-D-glucose 6-phosphate [cytosol] + Phosphate [chloroplast] ⇌ beta-D-glucose 6-phosphate [chloroplast] + Phosphate [cytosol]. beta-glucose 6-phosphate:pi antiporter, chloroplast, encoded by Cre14.g622700.t1.2 or Cre15.g643385.t1.1 or Cre02.g106200.t1.2 or Cre08.g363600.t1.2 or Cre09.g415900.t1.2.
- D-Galactose [cytosol] + H+ [cytosol] ⇌ D-Galactose [chloroplast] + H+ [chloroplast]. Galactose:H+ symporter, chloroplast, encoded by Cre03.g206800.t1.1.
- L-Glutamine [cytosol] + H+ [cytosol] ⇌ L-Glutamine [chloroplast] + H+ [chloroplast]. Vacuolar amino acid transporter (gln-L), chloroplast, encoded by Cre13.g572200.t1.2.
- Glycolate [cytosol] ⇌ Glycolate [chloroplast]. glycolate transport, chloroplast, no gene assigned.
- Glycerol [cytosol] + H+ [cytosol] ⇌ Glycerol [chloroplast] + H+ [chloroplast]. Glycerol:H+ symporter, chloroplast, encoded by Cre14.g617150.t1.1.
- Glycine [cytosol] + Sodium [cytosol] ⇌ Glycine [chloroplast] + Sodium [chloroplast]. Neutral amino acid transporter (gly), chloroplast, encoded by Cre02.g112000.t1.1.
- Glycine [cytosol] + H+ [cytosol] ⇌ Glycine [chloroplast] + H+ [chloroplast]. Amino acid transporter (gly), chloroplast, encoded by Cre01.g041050.t1.1 or Cre01.g041050.t2.1 or Cre07.g329050.t1.2.
- Geranyl diphosphate [chloroplast] ⇌ Geranyl diphosphate [cytosol]. geranyl pyrophosphate transport, no gene assigned.
- H2O [chloroplast] → H2O [cytosol]. H2O transport, chloroplast, encoded by Cre12.g549300.t1.2 or Cre17.g711250.t1.2.
- H2 [cytosol] ⇌ H2 [chloroplast]. hydrogen transport, chloroplast, no gene assigned.
- L-Homocysteine [cytosol] ⇌ L-Homocysteine [chloroplast]. homocysteine transport, chloropalst, no gene assigned.
- Homogentisate [cytosol] ⇌ Homogentisate [chloroplast]. homogentisate transport, no gene assigned.
- L-Histidine [cytosol] + H+ [cytosol] ⇌ L-Histidine [chloroplast] + H+ [chloroplast]. Amino acid transporter (his-L), chloroplast, encoded by Cre01.g041050.t1.1 or Cre01.g041050.t2.1 or Cre07.g329050.t1.2.
- L-Isoleucine [cytosol] + H+ [cytosol] ⇌ L-Isoleucine [chloroplast] + H+ [chloroplast]. Vacuolar amino acid transporter (ile-L), chloroplast, encoded by Cre13.g572200.t1.2.
- IMP [cytosol] ⇌ IMP [chloroplast]. IMP transport, chloroplast, no gene assigned.
- Isopentenyl diphosphate [chloroplast] ⇌ Isopentenyl diphosphate [cytosol]. isopentenyl-diphosphate transport, no gene assigned.
- L-Leucine [cytosol] + H+ [cytosol] ⇌ L-Leucine [chloroplast] + H+ [chloroplast]. Vacuolar amino acid transporter (leu-L), chloroplast, encoded by Cre13.g572200.t1.2.
- linoleic acid (all cis C18:2) n-6 [cytosol] ⇌ linoleic acid (all cis C18:2) n-6 [chloroplast]. linoleic acid transport, chloroplast, no gene assigned.
- D-Mannose [cytosol] ⇌ D-Mannose [chloroplast]. mannose transport, chloroplast, no gene assigned.
- 5,10-Methenyltetrahydrofolate [cytosol] + H+ [cytosol] ⇌ 5,10-Methenyltetrahydrofolate [chloroplast] + H+ [chloroplast]. 5,10-Methenyltetrahydrofolate uptake carrier, chloroplast, encoded by Cre06.g311000.t1.1 or Cre14.g615900.t1.1.
- Magnesium [cytosol] ⇌ Magnesium [chloroplast]. Divalent cation (Mg2+) transport system, chloroplast, encoded by Cre13.g564650.t1.1.
- H+ [chloroplast] + Sodium [cytosol] ⇌ H+ [cytosol] + Sodium [chloroplast]. Na+/H+ antiporter, chloroplast, encoded by Cre16.g671250.t1.2 or Cre09.g395288.t1.1.
- Sodium [cytosol] ⇌ Sodium [chloroplast]. Voltage-sensitive Na+ channel, chloroplast, encoded by Cre16.g665100.t1.1.
- Nicotinamide adenine dinucleotide - reduced [cytosol] ⇌ Nicotinamide adenine dinucleotide - reduced [chloroplast]. nadh transport, chloroplast, no gene assigned.
- Nicotinamide adenine dinucleotide phosphate [cytosol] ⇌ Nicotinamide adenine dinucleotide phosphate [chloroplast]. NADP transport  by free diffusion, chloroplast, no gene assigned.
- Ammonium [cytosol] + H+ [cytosol] ⇌ Ammonium [chloroplast] + H+ [chloroplast]. ammonia transport, chloroplast, encoded by Cre13.g569850.t1.2 or Cre02.g111050.t1.1 or Cre03.g159254.t1.2 or Cre03.g159254.t2.1 or Cre07.g355650.t1.1 or Cre09.g400750.t1.2 or Cre14.g629920.t1.1 or Cre06.g293051.t1.1 or Cre12.g531000.t1.2 or Cre12.g531000.t2.1.
- Nitrite [cytosol] ⇌ Nitrite [chloroplast]. nitrite transport, chloroplast, encoded by Cre02.g110800.t1.1 or Cre09.g396000.t1.2 or Cre09.g410800.t1.2.
- O2 [cytosol] ⇌ O2 [chloroplast]. O2 transport (diffusion), chloroplast, no gene assigned.
- 3'-Phosphoadenylyl sulfate [chloroplast] + Adenosine 3',5'-bisphosphate [cytosol] ⇌ 3'-Phosphoadenylyl sulfate [cytosol] + Adenosine 3',5'-bisphosphate [chloroplast]. PAPS:PAP antiporter, chloroplast, encoded by Cre06.g260100.t1.2.
- Protoheme [chloroplast] ⇌ Protoheme [cytosol]. protoheme transport (chloroplast), no gene assigned.
- L-Phenylalanine [cytosol] ⇌ L-Phenylalanine [chloroplast]. phenylalanine transport, chloroplast, no gene assigned.
- Palmitoyl-CoA (n-C16:0CoA) [cytosol] ⇌ Palmitoyl-CoA (n-C16:0CoA) [chloroplast]. palmitoyl-CoA transport (chloroplast), no gene assigned.
- Propionate (n-C3:0) [cytosol] ⇌ Propionate (n-C3:0) [chloroplast]. propanoate transport, chloroplast, no gene assigned.
- Propanoyl-CoA [cytosol] ⇌ Propanoyl-CoA [chloroplast]. propanoyl-CoA transport, chloroplast, no gene assigned.
- Prephenate [cytosol] ⇌ Prephenate [chloroplast]. prephenate transport, chloroplast, no gene assigned.
- Putrescine [cytosol] + H+ [chloroplast] ⇌ Putrescine [chloroplast] + H+ [cytosol]. putrecine:proton antiporter (reversible), chloroplast, encoded by Cre02.g095076.t1.1.
- Pyruvate [cytosol] ⇌ Pyruvate [chloroplast]. pyruvate transport by free diffusion, chloroplast, no gene assigned.
- alpha-D-Ribose 5-phosphate [cytosol] ⇌ alpha-D-Ribose 5-phosphate [chloroplast]. Ribose 5-phosphate exchange, chloroplast, no gene assigned.
- Riboflavin [cytosol] ⇌ Riboflavin [chloroplast]. riboflavin transport, chloroplast, no gene assigned.
- L-Serine [cytosol] + Sodium [cytosol] ⇌ L-Serine [chloroplast] + Sodium [chloroplast]. Neutral amino acid transporter (ser-L), chloroplast, encoded by Cre02.g112000.t1.1.
- L-Serine [cytosol] + H+ [cytosol] ⇌ L-Serine [chloroplast] + H+ [chloroplast]. Amino acid transporter (ser-L), chloroplast, encoded by Cre01.g041050.t1.1 or Cre01.g041050.t2.1 or Cre07.g329050.t1.2.
- HSO3- [cytosol] ⇌ HSO3- [chloroplast]. sulfite tranport, chloroplast, no gene assigned.
- Sulfoquinovosyldiacylglycerol (1-(11Z)-octadecenoyl,2-hexadecanoyl, 18:1(11Z)/16:0) [chloroplast] ⇌ Sulfoquinovosyldiacylglycerol (1-(11Z)-octadecenoyl,2-hexadecanoyl, 18:1(11Z)/16:0) [cytosol]. sulfolipid transport (18:1(11Z)/16:0), no gene assigned.
- Sulfoquinovosyldiacylglycerol (1-(9Z)-octadecenoyl,2-hexadecanoyl, 18:1(9Z)/16:0) [chloroplast] ⇌ Sulfoquinovosyldiacylglycerol (1-(9Z)-octadecenoyl,2-hexadecanoyl, 18:1(9Z)/16:0) [cytosol]. sulfolipid transport (18:1(9Z)/16:0), no gene assigned.
- Fumarate [chloroplast] + Succinate [cytosol] ⇌ Fumarate [cytosol] + Succinate [chloroplast]. succinate-fumarate antiport, chloroplast, no gene assigned.
- L-Threonine [cytosol] + Sodium [cytosol] ⇌ L-Threonine [chloroplast] + Sodium [chloroplast]. Neutral amino acid transporter (thr-L), chloroplast, encoded by Cre02.g112000.t1.1.
- L-Threonine [cytosol] + H+ [cytosol] ⇌ L-Threonine [chloroplast] + H+ [chloroplast]. Amino acid transporter (thr-L), chloroplast, encoded by Cre01.g041050.t1.1 or Cre01.g041050.t2.1 or Cre07.g329050.t1.2.
- L-Tryptophan [cytosol] + H+ [cytosol] ⇌ L-Tryptophan [chloroplast] + H+ [chloroplast]. Tryptophan permease, chloroplast, encoded by Cre13.g572200.t1.2.
- L-Tyrosine [cytosol] + H+ [cytosol] ⇌ L-Tyrosine [chloroplast] + H+ [chloroplast]. Tyrosine permease, chloroplast, encoded by Cre13.g572200.t1.2.
- UDP-glucose [cytosol] + UDP [chloroplast] ⇌ UDP-glucose [chloroplast] + UDP [cytosol]. UDP-glucose antiporter, chloroplast, encoded by Cre01.g032050.t1.2.
- UDP [cytosol] ⇌ UDP [chloroplast]. UDP transport via diffusion, chloroplast, no gene assigned.
- L-Valine [cytosol] + H+ [cytosol] ⇌ L-Valine [chloroplast] + H+ [chloroplast]. Amino acid transporter (val-L), chloroplast, encoded by Cre01.g041050.t1.1 or Cre01.g041050.t2.1 or Cre07.g329050.t1.2.
- Reduced glutathione [chloroplast] ⇌ Reduced glutathione [cytosol]. reduced glutathione transport via diffusion, chloroplast, no gene assigned.
- Ascorbate [cytosol] ⇌ Ascorbate [chloroplast]. Ascorbate transport, chloroplast, no gene assigned.
- Biotin [cytosol] ⇌ Biotin [chloroplast]. biotin transport, chloroplast, no gene assigned.
- 5'-Deoxyadenosine [cytosol] ⇌ 5'-Deoxyadenosine [mitochondria]. 5'-Deoxyadenosine transport, mitochondria, no gene assigned.
- 5'-Deoxyadenosine [cytosol] ⇌ 5'-Deoxyadenosine [chloroplast]. 5'-Deoxyadenosine transport, chloroplast, no gene assigned.
- L-Methionine [cytosol] + H+ [cytosol] ⇌ L-Methionine [chloroplast] + H+ [chloroplast]. Amino acid transporter (met), chloroplast, encoded by Cre01.g041050.t1.1 or Cre01.g041050.t2.1 or Cre07.g329050.t1.2.
- Thiamine diphosphate [cytosol] ⇌ Thiamine diphosphate [chloroplast]. Thiamine diphosphate transport, chloroplast, no gene assigned.
- Hydrogen peroxide [cytosol] ⇌ Hydrogen peroxide [chloroplast]. hydrogen peroxide transport via diffusion, chloroplast, no gene assigned.
- GTP [cytosol] ⇌ GTP [chloroplast]. GTP transport via diffusion, chloroplast, no gene assigned.
- Sulfate [cytosol] ⇌ Sulfate [chloroplast]. sulfate transport, chloroplast, encoded by Cre06.g257000.t1.2 and Cre07.g348600.t1.1.
- (2R,3Z)-phycocyanobilin [cytosol] ⇌ (2R,3Z)-phycocyanobilin [chloroplast]. (2R,3Z)-phycocyanobilin transport, chloroplast, no gene assigned.
- Carbon monoxide [cytosol] ⇌ Carbon monoxide [chloroplast]. Carbon monoxide transport, chloroplast, no gene assigned.
- 4-Aminobutanoate [cytosol] + H+ [cytosol] → 4-Aminobutanoate [chloroplast] + H+ [chloroplast]. Gamma-aminobutyric acid permease, chloroplast, encoded by Cre04.g226150.t1.1.
- O-Acetyl-L-serine [chloroplast] → O-Acetyl-L-serine [cytosol]. efflux pump for O-acetylserine, chloroplast, encoded by Cre12.g507950.t1.1.
- ADP [cytosol] + ATP [chloroplast] + 3 H+ [cytosol] → ADP [chloroplast] + ATP [cytosol] + 3 H+ [chloroplast]. ADP/ATP transporter, chloroplast, encoded by Cre17.g697950.t1.1 or Cre08.g358526.t1.1.
- CO2 [cytosol] → CO2 [chloroplast]. CO2 chloroplast transport, no gene assigned.
- beta-D-Fructose 6-phosphate [chloroplast] + Phosphate [cytosol] → beta-D-Fructose 6-phosphate [cytosol] + Phosphate [chloroplast]. Fructose-6-phosphate transport via hexose-phosphate translocator, chloroplast, no gene assigned.
- beta-D-Fructose 6-phosphate [chloroplast] → beta-D-Fructose 6-phosphate [cytosol]. beta-fructose 6-phosphate transport, chloroplast, no gene assigned.
- Fe2+ [cytosol] → Fe2+ [chloroplast]. ferrous iron transport, chloroplast, encoded by (Cre07.g355150.t1.1 and Cre07.g355100.t1.2) or (Cre01.g066187.t1.1 and Cre12.g530350.t1.1) or Cre13.g573950.t1.1.
- Fe3+ [cytosol] + ATP [cytosol] + H2O [cytosol] → Fe3+ [chloroplast] + ADP [cytosol] + Phosphate [cytosol] + H+ [cytosol]. ferric iron transport (ABC-type), chloroplast (EC 3.6.3.30), no gene assigned.
- Formate [chloroplast] + H+ [chloroplast] → Formate [cytosol] + H+ [cytosol]. formate transport out via proton symport, chloroplast, encoded by Cre12.g541250.t1.2 or Cre06.g309000.t1.2.
- 4-Aminobutanoate [cytosol] + L-Glutamate [chloroplast] → 4-Aminobutanoate [chloroplast] + L-Glutamate [cytosol]. Glutamate:gamma-aminobutyrate antiporter, chloroplast irreversible, encoded by Cre06.g292350.t1.2.
- L-Glutamate [chloroplast] + Sodium [chloroplast] → L-Glutamate [cytosol] + Sodium [cytosol]. Glutamate:Na+ symporter, chloroplast, encoded by Cre10.g456400.t1.1 or Cre10.g456400.t2.1.
- L-Glutamate [chloroplast] + H+ [chloroplast] → L-Glutamate [cytosol] + H+ [cytosol]. Amino acid transporter (glu-L), chloroplast, encoded by Cre06.g264450.t1.2.
- Glycerol 3-phosphate [chloroplast] → Glycerol 3-phosphate [cytosol]. glycerol 3-phosphate transport (chloroplast), encoded by Cre12.g503000.t1.2.
- H+ [cytosol] + Bicarbonate [cytosol] → H+ [chloroplast] + Bicarbonate [chloroplast]. hco3 transport, chloroplast, no gene assigned.
- Sodium [chloroplast] + ATP [chloroplast] + H2O [chloroplast] → Sodium [cytosol] + ADP [chloroplast] + Phosphate [chloroplast] + H+ [chloroplast]. Na+-translocating F-type ATPase, chloroplast (EC 3.6.3.15, 3.6.3.7), encoded by Cre11.g467569.t1.1.
- Nicotinamide adenine dinucleotide phosphate - reduced [chloroplast] → Nicotinamide adenine dinucleotide phosphate - reduced [cytosol]. NADPH transport, no gene assigned.
- Nicotinamide adenine dinucleotide [cytosol] → Nicotinamide adenine dinucleotide [chloroplast]. nad transport, chloroplast, no gene assigned.
- Phosphoenolpyruvate [cytosol] + Phosphate [chloroplast] → Phosphoenolpyruvate [chloroplast] + Phosphate [cytosol]. Phosphoenolpyruvate:Pi antiporter, chloroplast, encoded by Cre02.g106200.t1.2 or Cre03.g162000.t1.2 or Cre06.g263850.t1.1 or Cre08.g379350.t1.1 or Cre08.g382350.t1.2.
- Phosphate [chloroplast] + Sodium [chloroplast] → Phosphate [cytosol] + Sodium [cytosol]. Pi:Na+ symporter, chloroplast, encoded by Cre12.g489400.t1.2 or Cre12.g491600.t1.1 or Cre02.g144650.t1.2 or Cre02.g144750.t1.1 or Cre02.g144700.t1.2.
- Diphosphate [chloroplast] + H+ [chloroplast] → Diphosphate [cytosol]. PPI chloroplast transport, no gene assigned.
- Thiosulfate [cytosol] + ATP [cytosol] + H2O [cytosol] → Thiosulfate [chloroplast] + ADP [cytosol] + Phosphate [cytosol] + H+ [cytosol]. Thiosulfate porter, chloroplast (EC 3.6.3.25), encoded by Cre06.g257000.t1.2 and (Cre07.g348600.t1.1 or Cre06.g273750.t1.1).
- S-Adenosyl-L-homocysteine [cytosol] + S-Adenosyl-L-methionine [chloroplast] ⇌ S-Adenosyl-L-homocysteine [chloroplast] + S-Adenosyl-L-methionine [cytosol]. S-Adenosyl-L-methionine reversible transport, chloroplast, encoded by Cre06.g286250.t1.2.
- S-Adenosyl-L-methionine [cytosol] ⇌ S-Adenosyl-L-methionine [chloroplast]. S-Adenosyl-L-methionine transport, chloroplast, no gene assigned.
- UDP-galactose [cytosol] + UMP [chloroplast] ⇌ UDP-galactose [chloroplast] + UMP [cytosol]. UDP-galactose:UMP antiporter, chloroplast, encoded by Cre01.g032050.t1.2.
- UMP [cytosol] ⇌ UMP [chloroplast]. UMP transport via diffusion, chloroplast, no gene assigned.